One subsystem of AGORA2 Staphylococcus aureus M1068, a genome-scale metabolic model of Staphylococcus aureus M1068, version 2.01: 20 reactions and 19 genes.

- ATP + 2-deoxy-D-ribose → 2-deoxy-D-ribose 5-phosphate(2-) + ADP + H+ in the cytosol. Deoxyribokinase (EC 2.7.1.15), encoded by WW1_RS05105.
- 2-deoxy-D-ribose 5-phosphate(2-) ⇌ Acetaldehyde + Glyceraldehyde 3-phosphate in the cytosol. 2-Deoxy-D-ribose-5-phosphate acetaldehyde-lyase (EC 4.1.2.4), encoded by WW1_RS14440 or WW1_RS04465.
- Glyceraldehyde 3-phosphate + Sedoheptulose 7-phosphate ⇌ D-Erythrose 4-phosphate + D-Fructose 6-phosphate in the cytosol. Transaldolase (EC 2.2.1.2), encoded by 1169263.3.1646_41.peg.
- Sedoheptulose 1,7-bisphosphate ⇌ Dihydroxyacetone phosphate + D-Erythrose 4-phosphate in the cytosol. Sedoheptulose 1,7-bisphosphate D-glyceraldehyde-3-phosphate-lyase (EC 4.1.2.13), encoded by WW1_RS14380 or WW1_RS16740.
- D-Erythrose 4-phosphate + D-xylulose 5-phosphate(2-) ⇌ D-Fructose 6-phosphate + Glyceraldehyde 3-phosphate in the cytosol. Transketolase (EC 2.2.1.1), encoded by 1169263.3.1215_42.peg.
- alpha-D-Ribose 5-phosphate + D-xylulose 5-phosphate(2-) ⇌ Glyceraldehyde 3-phosphate + Sedoheptulose 7-phosphate in the cytosol. Transketolase (EC 2.2.1.1), encoded by 1169263.3.1215_42.peg.
- ATP + Sedoheptulose 7-phosphate → ADP + H+ + Sedoheptulose 1,7-bisphosphate in the cytosol. ATPSedoheptulose 7-phosphate 1-phosphotransferase (EC 2.7.1.11), encoded by WW1_RS11885.
- 2-Deoxy-D-ribose 1-phosphate ⇌ 2-deoxy-D-ribose 5-phosphate(2-) in the cytosol. 2-Deoxy-D-Ribose 1-Phosphate 1, 5-Phosphomutase Ec:5.4.2.7, encoded by WW1_RS04470.
- D-Glucose 6-phosphate + NADP+ → 6-phospho-D-glucono-1,5-lactone + H+ + NADPH in the cytosol. glucose 6-phosphate dehydrogenase, encoded by WW1_RS10955.
- 6-phospho-D-glucono-1,5-lactone + H2O → 6-Phospho-D-gluconate + H+ in the cytosol. 6-Phosphogluconolactonase (EC 3.1.1.31), encoded by 1169263.3.1854_32.peg.
- 6-Phospho-D-gluconate + NADP+ → CO2 + NADPH + D-ribulose 5-phosphate(2-) in the cytosol. Phosphogluconate Dehydrogenase (EC 1.1.1.351, 1.1.1.44), encoded by 1169263.3.1384_18.peg.
- D-ribulose 5-phosphate(2-) ⇌ D-xylulose 5-phosphate(2-) in the cytosol. Ribulose 5-Phosphate 3-Epimerase (EC 5.1.3.1), encoded by WW1_RS09555.
- alpha-D-Ribose 5-phosphate ⇌ D-ribulose 5-phosphate(2-) in the cytosol. Ribose-5-Phosphate Isomerase (EC 5.3.1.6), encoded by WW1_RS15405.
- ATP + D-gluconate → 6-Phospho-D-gluconate + ADP + H+ in the cytosol. gluconokinase (EC 2.7.1.12), encoded by WW1_RS16235.
- alpha-D-Ribose 1-phosphate ⇌ alpha-D-Ribose 5-phosphate in the cytosol. Phosphopentomutase (EC 5.4.2.-, 5.4.2.2, 5.4.2.7), encoded by WW1_RS04470.
- ATP + alpha-D-Ribose 5-phosphate ⇌ AMP + H+ + 5-Phospho-alpha-D-ribose 1-diphosphate in the cytosol. Phosphoribosylpyrophosphate Synthetase (EC 2.7.6.1), encoded by WW1_RS06140.
- ATP + D-ribose → ADP + H+ + alpha-D-Ribose 5-phosphate in the cytosol. Ribokinase (EC 2.7.1.15), encoded by WW1_RS05105.
- ATP + D-ribulose → ADP + H+ + D-ribulose 5-phosphate(2-) in the cytosol. D-Ribulokinase (EC 2.7.1.47), encoded by WW1_RS06465.
- ATP + L-Ribulose → ADP + H+ + L-Ribulose 5-phosphate in the cytosol. L-ribulokinase (L-ribulose) (EC 2.7.1.16), encoded by WW1_RS06465.
- NAD+ + xylitol ⇌ H+ + NADH + D-xylulose in the cytosol. Xylitol Dehydrogenase (D-Xyulose-Forming) (EC 1.1.1.9), encoded by WW1_RS05025 or WW1_RS05045.

Subsystem: Pentose phosphate pathway